One subsystem of Gut microbiome atlas model msp_0343, a genome-scale metabolic model of [Clostridium] sp. CAG:413 (metagenomic species pangenome msp_0343): 15 reactions.
The model file names no subsystems; reactions are grouped by the subsystem or pathway that their identifiers have in BiGG, VMH, KEGG or MetaCyc, so a group may be only a fragment of its pathway.

- H2O + Acetyl-CoA + 2-Oxoglutarate => CoA + H+ + Homocitrate in the cytosol. 2-Hydroxybutane-1,2,4-tricarboxylate 2-oxoglutarate-lyase (EC 2.3.3.14, 4.1.3.21), no gene assigned.
- 2-Oxoglutarate + L-2-Aminoadipate <=> L-Glutamate + 2-Oxoadipate in the cytosol. L-2-Aminoadipate:2-oxoglutarate aminotransferase (EC 2.6.1.39), no gene assigned.
- 2-Oxoglutarate + N-acetyl-LL-2,6-diaminopimelate <=> L-Glutamate + L-2-Acetamido-6-oxopimelate in the cytosol. Acetyl-L,L-diaminopimelate aminotransferase (EC 2.6.1.-), no gene assigned.
- 2-Oxoglutarate + N-Succinyl-L-2,6-diaminopimelate <=> L-Glutamate + N-Succinyl-L-2-amino-6-oxopimelate in the cytosol. N-Succinyl-L-2,6-diaminoheptanedioate:2-ocoglytarate (EC 2.6.1.17), no gene assigned.
- H2O + Acetyl-CoA + tetrahydrodipicolinate <=> CoA + L-2-Acetamido-6-oxopimelate in the cytosol. Acetyl-CoA:L-2,3,4,5-tetrahydrodipicolinate N2-acetyltransferase (EC 2.3.1.89), no gene assigned.
- H2O + N-acetyl-LL-2,6-diaminopimelate => Acetate + LL-2,6-Diaminopimelate in the cytosol. N6-Acetyl-LL-2,6-diaminoheptanedioate amidohydrolase (EC 3.5.1.47), no gene assigned.
- H2O + N-Succinyl-L-2,6-diaminopimelate <=> Succinate + LL-2,6-Diaminopimelate in the cytosol. N-Succinyl-LL-2,6-diaminoheptanedioate amidohydrolase (EC 3.5.1.18), no gene assigned.
- LL-2,6-Diaminopimelate <=> meso-2,6-Diaminopimelate in the cytosol. LL-2,6-Diaminoheptanedioate 2-epimerase (EC 5.1.1.7), no gene assigned.
- H+ + meso-2,6-Diaminopimelate => CO2 + L-Lysine in the cytosol. meso-2,6-Diaminoheptanedioate carboxy-lyase (EC 4.1.1.20), no gene assigned.
- H2O + NADP + meso-2,6-Diaminopimelate <=> NADPH + NH3 + H+ + L-2-Amino-6-oxopimelate in the cytosol. meso-2,6-diaminoheptanedioate:NADP+ oxidoreductase (deaminating) (EC 1.4.1.16), no gene assigned.
- ATP + meso-2,6-Diaminopimelate + UDP-N-acetylmuramoyl-L-alanyl-D-glutamate => ADP + Phosphate + H+ + UDP-N-acetylmuramoyl-L-alanyl-D-gamma-glutamyl-meso-2-6-diaminopimelate in the cytosol. UDP-N-acetylmuramoyl-L-alanyl-D-glutamate:meso-2,6- (EC 6.3.2.13), no gene assigned.
- ATP + Ala-Ala + UDP-N-acetylmuramoyl-L-alanyl-D-gamma-glutamyl-meso-2-6-diaminopimelate => ADP + Phosphate + H+ + UDP-N-acetylmuramoyl-L-alanyl-D-glutamyl-6-carboxy-L-lysyl-D-alanyl- D-alanine in the cytosol. UDP-N-acetylmuramoyl-L-alanyl-D-glutamyl-meso-2,6- (EC 6.3.2.10, 6.3.2.15), no gene assigned.
- 2-Oxoglutarate + LL-2,6-Diaminopimelate => H2O + L-Glutamate + H+ + tetrahydrodipicolinate in the cytosol. LL-2,6-diaminoheptanedioate:2-oxoglutarate aminotransferase (EC 2.6.1.83), no gene assigned.
- NAD + tetrahydrodipicolinate <=> NADH + H+ + Dihydrodipicolinate in the cytosol. 2,3,4,5-Tetrahydrodipicolinate:NAD+ oxidoreductase (EC 1.3.1.26), no gene assigned.
- NADP + tetrahydrodipicolinate <=> NADPH + H+ + Dihydrodipicolinate in the cytosol. 2,3,4,5-Tetrahydrodipicolinate:NADP+ oxidoreductase (EC 1.3.1.26), no gene assigned.

Subsystem: Lysine biosynthesis